Fatty acid biosynthesis in Helicobacter pylori (strain F32)
Subsystem of Path2Models BMID000000142523, a genome-scale metabolic model of Helicobacter pylori (strain F32). It holds 42 reactions and 10 genes.
The model assigns no subsystems; reactions are grouped by the KEGG pathway of their KEGG reaction, so a group may be only a fragment of its pathway. Arrows are two-way because the pipeline did not curate directions.

- H(+) + NADH(2-) + (2E)-Octadecenoyl-[acp] <=> Octadecanoyl-[acyl-carrier protein] + NAD(+) in the intracellular. R07765 (EC 1.3.1.93), encoded by HPF32_0203.
- H(+) + NADH(2-) + trans-Hexadec-2-enoyl-[acp] <=> NAD(+) + palmitoyl-[acyl-carrier protein] in the intracellular. Hexadecanoyl-[acyl-carrier protein]:malonyl-CoA C-acyltransferase(decarboxylating, oxoacyl- and enoyl-reducing) (EC 1.3.1.9, 2.3.1.86), encoded by HPF32_0203.
- CO(2) + 3-Oxostearoyl-[acp] + holo-[acyl-carrier protein] <=> carboxyacetyl-[acyl-carrier protein] + palmitoyl-[acyl-carrier protein] in the intracellular. R07762 (EC 2.3.1.179, 2.3.1.199, 2.3.1.41), encoded by HPF32_0534.
- H(+) + trans-Hexadec-2-enoyl-[acp] + NADPH <=> NADP(+) + palmitoyl-[acyl-carrier protein] in the intracellular. Hexadecanoyl-[acyl-carrier protein:malonyl-CoA C-acyltransferase(decarboxylating, oxoacyl- and enoyl-reducing and thioester-hydrolysing) (EC 1.3.1.10, 2.3.1.85), encoded by HPF32_0203.
- H(+) + 3-Oxostearoyl-[acp] + NADPH <=> 3-Hydroxyoctadecanoyl-[acp] + NADP(+) in the intracellular. R07763 (EC 1.1.1.100), encoded by HPF32_0536.
- H2O + (2E)-Octadecenoyl-[acp] <=> 3-Hydroxyoctadecanoyl-[acp] in the intracellular. R07764 (EC 4.2.1.134), encoded by HPF32_0027.
- H(+) + 3-oxopalmitoyl-[acyl-carrier protein] + NADPH <=> (3R)-3-Hydroxypalmitoyl-[acyl-carrier protein] + NADP(+) in the intracellular. (3R)-3-Hydroxypalmitoyl-[acyl-carrier-protein]:NADP+ oxidoreductase (EC 1.1.1.100, 2.3.1.85, 2.3.1.86), encoded by HPF32_0536.
- H2O + trans-Hexadec-2-enoyl-[acp] <=> (3R)-3-Hydroxypalmitoyl-[acyl-carrier protein] in the intracellular. (3R)-3-Hydroxypalmitoyl-[acyl-carrier-protein] hydro-lyase (EC 2.3.1.85, 2.3.1.86, 4.2.1.59, 4.2.1.61), encoded by HPF32_0027.
- H(+) + 3-Oxotetradecanoyl-[acp] + NADPH <=> (3R)-3-Hydroxytetradecanoyl-[acyl-carrier protein] + NADP(+) in the intracellular. (3R)-3-Hydroxytetradecanoyl-[acyl-carrier-protein]:NADP+ oxidoreductase (EC 1.1.1.100, 2.3.1.85, 2.3.1.86), encoded by HPF32_0536.
- H2O + trans-Tetradec-2-enoyl-[acp] <=> (3R)-3-Hydroxytetradecanoyl-[acyl-carrier protein] in the intracellular. (3R)-3-Hydroxypalmitoyl-[acyl-carrier-protein] hydro-lyase (EC 2.3.1.85, 2.3.1.86, 4.2.1.59, 4.2.1.61), encoded by HPF32_0027.
- H(+) + 3-Oxododecanoyl-[acp] + NADPH <=> (R)-3-Hydroxydodecanoyl-[acp] + NADP(+) in the intracellular. (3R)-3-Hydroxydodecanoyl-[acyl-carrier-protein]:NADP+ oxidoreductase (EC 1.1.1.100, 2.3.1.85, 2.3.1.86), encoded by HPF32_0536.
- H2O + trans-Dodec-2-enoyl-[acp] <=> (R)-3-Hydroxydodecanoyl-[acp] in the intracellular. (3R)-3-Hydroxybutanoyl-[acyl-carrier-protein] hydro-lyase (EC 2.3.1.85, 2.3.1.86, 4.2.1.58, 4.2.1.59, 4.2.1.60, 4.2.1.61), encoded by HPF32_0027.
- H(+) + 3-Oxodecanoyl-[acp] + NADPH <=> (3R)-3-Hydroxydecanoyl-[acyl-carrier protein] + NADP(+) in the intracellular. (3R)-3-Hydroxydecanoyl-[acyl-carrier-protein]:NADP+ oxidoreductase (EC 1.1.1.100, 2.3.1.85, 2.3.1.86), encoded by HPF32_0536.
- H2O + trans-Dec-2-enoyl-[acp] <=> (3R)-3-Hydroxydecanoyl-[acyl-carrier protein] in the intracellular. (3R)-3-Hydroxybutanoyl-[acyl-carrier-protein] hydro-lyase (EC 2.3.1.85, 2.3.1.86, 4.2.1.58, 4.2.1.59, 4.2.1.60, 4.2.1.61), encoded by HPF32_0027.
- H(+) + 3-Oxooctanoyl-[acp] + NADPH <=> (3R)-3-Hydroxyoctanoyl-[acyl-carrier protein] + NADP(+) in the intracellular. (3R)-3-Hydroxyoctanoyl-[acyl-carrier-protein]:NADP+ oxidoreductase (EC 1.1.1.100, 2.3.1.85, 2.3.1.86), encoded by HPF32_0536.
- H2O + trans-Oct-2-enoyl-[acp] <=> (3R)-3-Hydroxyoctanoyl-[acyl-carrier protein] in the intracellular. (3R)-3-Hydroxybutanoyl-[acyl-carrier-protein] hydro-lyase (EC 2.3.1.85, 2.3.1.86, 4.2.1.58, 4.2.1.59, 4.2.1.61), encoded by HPF32_0027.
- H(+) + 3-Oxohexanoyl-[acp] + NADPH <=> (R)-3-Hydroxyhexanoyl-[acp] + NADP(+) in the intracellular. (3R)-3-Hydroxyhexanoyl-[acyl-carrier-protein]:NADP+ oxidoreductase (EC 1.1.1.100, 2.3.1.85, 2.3.1.86), encoded by HPF32_0536.
- H2O + trans-Hex-2-enoyl-[acp] <=> (R)-3-Hydroxyhexanoyl-[acp] in the intracellular. (3R)-3-Hydroxybutanoyl-[acyl-carrier-protein] hydro-lyase (EC 2.3.1.85, 2.3.1.86, 4.2.1.58, 4.2.1.59), encoded by HPF32_0027.
- H(+) + acetoacetyl-[acyl-carrier protein] + NADPH <=> NADP(+) + (3R)-3-Hydroxybutanoyl-[acyl-carrier protein] in the intracellular. (3R)-3-Hydroxybutanoyl-[acyl-carrier protein]:NADP+ oxidoreductase (EC 1.1.1.100, 2.3.1.85, 2.3.1.86), encoded by HPF32_0536.
- H2O + But-2-enoyl-[acyl-carrier protein] <=> (3R)-3-Hydroxybutanoyl-[acyl-carrier protein] in the intracellular. (3R)-3-Hydroxybutanoyl-[acyl-carrier-protein] hydro-lyase (EC 4.2.1.58, 4.2.1.59), encoded by HPF32_0027.
- H(+) + trans-Tetradec-2-enoyl-[acp] + NADPH <=> NADP(+) + myristoyl-[acyl-carrier protein] in the intracellular. Tetradecanoyl-[acyl-carrier protein]:malonyl-CoA C-acyltransferase(decarboxylating, oxoacyl- and enoyl-reducing and thioester-hydrolysing) (EC 1.3.1.10, 2.3.1.85), encoded by HPF32_0203.
- CO(2) + 3-oxopalmitoyl-[acyl-carrier protein] + holo-[acyl-carrier protein] <=> carboxyacetyl-[acyl-carrier protein] + myristoyl-[acyl-carrier protein] in the intracellular. Tetradecanoyl-[acyl-carrier protein]:malonyl-[acyl-carrier-protein] C-acyltransferase (decarboxylating) (EC 2.3.1.179, 2.3.1.180, 2.3.1.41, 2.3.1.85, 2.3.1.86), encoded by HPF32_0534.
- acetyl-[acyl-carrier protein] + carboxyacetyl-[acyl-carrier protein] <=> acetoacetyl-[acyl-carrier protein] + CO(2) + holo-[acyl-carrier protein] in the intracellular. Acyl-[acyl-carrier-protein]:malonyl-[acyl-carrier-protein] C-acyltransferase (decarboxylating) (EC 2.3.1.179, 2.3.1.180, 2.3.1.41, 2.3.1.85, 2.3.1.86), encoded by HPF32_0210 or HPF32_0534.
- CoA + acetyl-[acyl-carrier protein] <=> acetyl-CoA(4-) + holo-[acyl-carrier protein] in the intracellular. acetyl-CoA:[acyl-carrier-protein] S-acetyltransferase (EC 2.3.1.179, 2.3.1.180, 2.3.1.38, 2.3.1.41, 2.3.1.85, 2.3.1.86), encoded by HPF32_0210.
- CO(2) + 3-Oxotetradecanoyl-[acp] + holo-[acyl-carrier protein] <=> carboxyacetyl-[acyl-carrier protein] + a dodecanoyl-[acp] in the intracellular. dodecanoyl-[acyl-carrier-protein]:malonyl-[acyl-carrier-protein] C-acyltransferase (decarboxylating) (EC 2.3.1.179, 2.3.1.180, 2.3.1.41, 2.3.1.85, 2.3.1.86), encoded by HPF32_0534.
- H(+) + NADH(2-) + trans-Dodec-2-enoyl-[acp] <=> a dodecanoyl-[acp] + NAD(+) in the intracellular. Dodecanoyl-[acyl-carrier protein]:malonyl-CoA C-acyltransferase(decarboxylating, oxoacyl- and enoyl-reducing) (EC 1.3.1.9, 2.3.1.86), encoded by HPF32_0203.
- H(+) + trans-Dodec-2-enoyl-[acp] + NADPH <=> NADP(+) + a dodecanoyl-[acp] in the intracellular. Dodecanoyl-[acyl-carrier protein]: malonyl-CoA C-acyltransferase(decarboxylating, oxoacyl- and enoyl-reducing and thioester-hydrolysing) (EC 1.3.1.10, 2.3.1.85), encoded by HPF32_0203.
- H(+) + trans-Dec-2-enoyl-[acp] + NADPH <=> decanoyl-[acyl-carrier protein] + NADP(+) in the intracellular. Decanoyl-[acyl-carrier protein]:malonyl-CoA C-acyltransferase(decarboxylating, oxoacyl- and enoyl-reducing and thioester-hydrolysing) (EC 1.3.1.10, 2.3.1.85), encoded by HPF32_0203.
- CO(2) + 3-Oxododecanoyl-[acp] + holo-[acyl-carrier protein] <=> decanoyl-[acyl-carrier protein] + carboxyacetyl-[acyl-carrier protein] in the intracellular. Decanoyl-[acyl-carrier protein]:malonyl-[acyl-carrier-protein] C-acyltransferase (decarboxylating) (EC 2.3.1.179, 2.3.1.180, 2.3.1.41, 2.3.1.85, 2.3.1.86), encoded by HPF32_0534.
- H(+) + NADH(2-) + trans-Dec-2-enoyl-[acp] <=> decanoyl-[acyl-carrier protein] + NAD(+) in the intracellular. Decanoyl-[acyl-carrier protein]:malonyl-CoA C-acyltransferase(decarboxylating, oxoacyl- and enoyl-reducing) (EC 1.3.1.9, 2.3.1.86), encoded by HPF32_0203.
- H(+) + NADH(2-) + trans-Tetradec-2-enoyl-[acp] <=> myristoyl-[acyl-carrier protein] + NAD(+) in the intracellular. Tetradecanoyl-[acyl-carrier protein]:malonyl-CoA C-acyltransferase(decarboxylating, oxoacyl- and enoyl-reducing) (EC 1.3.1.9, 2.3.1.86), encoded by HPF32_0203.
- H(+) + NADH(2-) + trans-Oct-2-enoyl-[acp] <=> NAD(+) + octanoyl-[acyl-carrier protein] in the intracellular. Octanoyl-[acyl-carrier protein]:malonyl-CoA C-acyltransferase(decarboxylating, oxoacyl- and enoyl-reducing) (EC 1.3.1.9, 2.3.1.86), encoded by HPF32_0203.
- H(+) + NADH(2-) + trans-Hex-2-enoyl-[acp] <=> Hexanoyl-[acp] + NAD(+) in the intracellular. Hexanoyl-[acyl-carrier protein]:malonyl-CoA C-acyltransferase(decarboxylating, oxoacyl- and enoyl-reducing) (EC 1.3.1.9, 2.3.1.86), encoded by HPF32_0203.
- CO(2) + 3-Oxooctanoyl-[acp] + holo-[acyl-carrier protein] <=> carboxyacetyl-[acyl-carrier protein] + Hexanoyl-[acp] in the intracellular. hexanoyl-[acyl-carrier protein]:malonyl-[acyl-carrier-protein] C-acyltransferase (decarboxylating) (EC 2.3.1.179, 2.3.1.180, 2.3.1.41, 2.3.1.85, 2.3.1.86), encoded by HPF32_0534.
- H(+) + trans-Hex-2-enoyl-[acp] + NADPH <=> Hexanoyl-[acp] + NADP(+) in the intracellular. Hexanoyl-[acyl-carrier protein]:oxoacyl- and enoyl-reducing and thioester-hydrolysing) (EC 1.3.1.10, 2.3.1.85), encoded by HPF32_0203.
- H(+) + trans-Oct-2-enoyl-[acp] + NADPH <=> NADP(+) + octanoyl-[acyl-carrier protein] in the intracellular. Octanoyl-[acyl-carrier protein]:malonyl-CoA C-acyltransferase(decarboxylating, oxoacyl- and enoyl-reducing and thioester-hydrolysing) (EC 1.3.1.10, 2.3.1.85), encoded by HPF32_0203.
- H(+) + But-2-enoyl-[acyl-carrier protein] + NADPH <=> Butyryl-[acp] + NADP(+) in the intracellular. Butyryl-[acyl-carrier protein]:malonyl-CoA C-acyltransferase(decarboxylating, oxoacyl- and enoyl-reducing and thioester-hydrolysing) (EC 1.3.1.10), encoded by HPF32_0203.
- CO(2) + 3-Oxohexanoyl-[acp] + holo-[acyl-carrier protein] <=> carboxyacetyl-[acyl-carrier protein] + Butyryl-[acp] in the intracellular. butyryl-[acyl-carrier protein]:malonyl-[acyl-carrier-protein] C-acyltransferase (decarboxylating) (EC 2.3.1.179, 2.3.1.180, 2.3.1.41, 2.3.1.85, 2.3.1.86), encoded by HPF32_0534.
- H(+) + NADH(2-) + But-2-enoyl-[acyl-carrier protein] <=> Butyryl-[acp] + NAD(+) in the intracellular. Butyryl-[acyl-carrier protein]:malonyl-CoA C-acyltransferase(decarboxylating, oxoacyl- and enoyl-reducing) (EC 1.3.1.9, 2.3.1.86), encoded by HPF32_0203.
- CO(2) + 3-Oxodecanoyl-[acp] + holo-[acyl-carrier protein] <=> carboxyacetyl-[acyl-carrier protein] + octanoyl-[acyl-carrier protein] in the intracellular. Octanoyl-[acyl-carrier protein]:malonyl-[acyl-carrier-protein] C-acyltransferase (decarboxylating) (EC 2.3.1.179, 2.3.1.180, 2.3.1.41, 2.3.1.85, 2.3.1.86), encoded by HPF32_0534.
- CoA + carboxyacetyl-[acyl-carrier protein] <=> malonyl-CoA(5-) + holo-[acyl-carrier protein] in the intracellular. Malonyl-CoA:[acyl-carrier-protein] S-malonyltransferase (EC 2.3.1.0, 2.3.1.39, 2.3.1.85, 2.3.1.86), encoded by HPF32_0101.
- H(+) + malonyl-CoA(5-) + ADP + phosphate <=> acetyl-CoA(4-) + ATP + bicarbonate in the intracellular. Acetyl-CoA:carbon-dioxide ligase (ADP-forming) (EC 6.4.1.2), encoded by HPF32_0409 or HPF32_0533 or HPF32_1021 or HPF32_1022.